F3M07 (sirno/niche_expansion_data): Aromatic Compounds Degradation, Toluene Pathway
Organism: an organism or community that the file does not name
12 reactions and 4 genes.
The model file names no subsystems; reactions are grouped by the subsystem or pathway that their identifiers have in BiGG, VMH, KEGG or MetaCyc, so a group may be only a fragment of its pathway.

1. Catechol 2 3 dioxygenase (CAT23DOX), EC 1.13.11.2
   O2 + Catechol → 2-Hydroxymuconate semialdehyde  (cytosol)
   Genes: SEED_fig_6666666_304739_peg_1743

2. 2 hydroxymuconic semi aldehyde (HMSH), EC 3.7.1.9
   H2O + 2-Hydroxymuconate semialdehyde → Formate + 2 H+ + 2-Oxopent-4-enoate  (cytosol)
   Genes: SEED_fig_6666666_304739_peg_1185

3. Toluene monooxygenase  pWW0 (PXMO), EC 1.14.13.-
   H+ + NADH + O2 + P-methyltoluene → H2O + NAD+ + 4-methylbenzyl alcohol  (cytosol)
   Genes: SEED_fig_6666666_304739_peg_1851

4. Benzyl alcohol dehydrogenase (4MBZALDH), EC 1.1.1.90
   NAD+ + 4-methylbenzyl alcohol → H+ + NADH + P-methylbenzaldehyde  (cytosol)

5. Benzaldehyde dehydrogenase (4MBZDH), EC 1.2.1.28, 1.2.1.3, 1.2.1.7
   H2O + NAD+ + P-methylbenzaldehyde → 2 H+ + NADH + P-toluate  (cytosol)

6. Benzoate 1 2 dioxygenase (PTOLDOX), EC 1.14.12.-
   H+ + NADH + O2 + P-toluate → NAD+ + Cis-1,2-Dihydroxy-4-methylcyclohexa-3,5-diene-1-carboxylate  (cytosol)
   Genes: SEED_fig_6666666_304739_peg_1764

7. 1 2 dihydrodihydroxybenzoate dehydrogenase (DH4MCHCDH), EC 1.3.1.67
   NAD+ + Cis-1,2-Dihydroxy-4-methylcyclohexa-3,5-diene-1-carboxylate → CO2 + NADH + 4-Methylcatechol  (cytosol)

8. Catechol 2 3 dioxygenase (4MCAT23DOX), EC 1.13.11.2
   O2 + 4-Methylcatechol → H+ + 2-Hydroxy-5-methyl-cis,cis-muconic semialdehyde  (cytosol)
   Genes: SEED_fig_6666666_304739_peg_1743

9. 2 hydroxymuconic semi aldehyde  p xylene (HMSH2), EC 3.7.1.9
   H2O + 2-Hydroxy-5-methyl-cis,cis-muconic semialdehyde → Formate + H+ + 2-Hydroxy-cis-hex-2,4-dienoate  (cytosol)
   Genes: SEED_fig_6666666_304739_peg_1185

10. 2 oxopent 4 enoate hydratase p xylene (OP4ENH2), EC 4.2.1.132
   H2O + 2-Hydroxy-cis-hex-2,4-dienoate → 4-Hydroxy-2-oxohexanoic acid  (cytosol)

11. 4-hydroxy-2-oxopentanoate aldolase(p-xylene) (HOPNTAL2), EC 4.1.3.43
   4-Hydroxy-2-oxohexanoic acid → Propanal + Pyruvate  (cytosol)

12. Toluene monooxygenase  pWW0 (XMO), EC 1.14.13, 1.14.13.
   H+ + NADH + O2 + Toluene → H2O + NAD+ + Benzyl alcohol  (cytosol)
   Genes: SEED_fig_6666666_304739_peg_1851

Genes: SEED_fig_6666666_304739_peg_1743, SEED_fig_6666666_304739_peg_1185, SEED_fig_6666666_304739_peg_1764, SEED_fig_6666666_304739_peg_1851